Cysteine and methionine metabolism in an organism or community that the file does not name
Subsystem of bin50.mdl (vicru93/Community-scale-metabolic-modelling-in-AD), a genome-scale metabolic model of an organism or community that the file does not name. It holds 17 reactions and 38 genes.
The model file names no subsystems; reactions are grouped by the subsystem or pathway that their identifiers have in BiGG, VMH, KEGG or MetaCyc, so a group may be only a fragment of its pathway.

- Acetyl-CoA + L-Serine => CoA + O-Acetyl-L-serine in the cytosol. acetyl-CoA:L-serine O-acetyltransferase (EC 2.3.1.30), encoded by bin50.fa_assembly.RAST.CDS.1146_mRNA and bin50.fa_assembly.RAST.CDS.1146.
- H2S + O-Acetyl-L-serine => Acetate + L-Cysteine in the cytosol. O3-acetyl-L-serine:hydrogen-sulfide 2-amino-2-carboxyethyltransferase (EC 2.5.1.47, 2.5.1.65), encoded by bin50.fa_assembly.RAST.CDS.921_mRNA and bin50.fa_assembly.RAST.CDS.2049_mRNA and bin50.fa_assembly.RAST.CDS.895 and bin50.fa_assembly.RAST.CDS.895_mRNA and bin50.fa_assembly.RAST.CDS.2049 and bin50.fa_assembly.RAST.CDS.921.
- 2-Oxoglutarate + L-Cysteine <=> L-Glutamate + Mercaptopyruvate in the cytosol. L-Cysteine:2-oxoglutarate aminotransferase (EC 2.6.1.3, 2.6.1.1), encoded by bin50.fa_assembly.RAST.CDS.1516 and bin50.fa_assembly.RAST.CDS.542 and bin50.fa_assembly.RAST.CDS.1604_mRNA and bin50.fa_assembly.RAST.CDS.1516_mRNA and bin50.fa_assembly.RAST.CDS.1923_mRNA and bin50.fa_assembly.RAST.CDS.1604 and bin50.fa_assembly.RAST.CDS.542_mRNA and bin50.fa_assembly.RAST.CDS.1820 and bin50.fa_assembly.RAST.CDS.1770 and bin50.fa_assembly.RAST.CDS.1923 and bin50.fa_assembly.RAST.CDS.1820_mRNA and bin50.fa_assembly.RAST.CDS.1752_mRNA and bin50.fa_assembly.RAST.CDS.1752.
- 2-Oxoglutarate + L-Cysteate <=> L-Glutamate + 3-Sulfopyruvate in the cytosol. L-Cysteate:2-oxoglutarate aminotransferase (EC 2.6.1.1), encoded by bin50.fa_assembly.RAST.CDS.1516 and bin50.fa_assembly.RAST.CDS.542 and bin50.fa_assembly.RAST.CDS.1604_mRNA and bin50.fa_assembly.RAST.CDS.1516_mRNA and bin50.fa_assembly.RAST.CDS.1923_mRNA and bin50.fa_assembly.RAST.CDS.1604 and bin50.fa_assembly.RAST.CDS.542_mRNA and bin50.fa_assembly.RAST.CDS.1820 and bin50.fa_assembly.RAST.CDS.1770 and bin50.fa_assembly.RAST.CDS.1923 and bin50.fa_assembly.RAST.CDS.1820_mRNA and bin50.fa_assembly.RAST.CDS.1752_mRNA and bin50.fa_assembly.RAST.CDS.1752.
- L-Cysteine + O-Succinyl-L-homoserine => Succinate + H+ + (2R)-2-azaniumyl-4-{[(2R)-2-azaniumyl-2-carboxylatoethyl]sulfanyl}butanoate in the cytosol. O-Succinyl-L-homoserine succinate-lyase (adding cysteine) (EC 2.5.1.48, 4.2.99.9), encoded by bin50.fa_assembly.RAST.CDS.394 and bin50.fa_assembly.RAST.CDS.894.
- methylthioribose-1-phosphate <=> methylthioribulose-1-phosphate in the cytosol. 5-Methylthio-5-deoxy-D-ribose-1-phosphate ketol-isomerase (EC 5.3.1.23), encoded by bin50.fa_assembly.RAST.CDS.1228 and bin50.fa_assembly.RAST.CDS.1228_mRNA.
- H2S + O-Acetyl-L-homoserine => Acetate + Homocysteine in the cytosol. O-acetyl-L-homoserine:hydrogen sulfide S-(3-amino-3-carboxypropyl)transferase (EC 4.2.99.10, 2.5.1.49), encoded by bin50.fa_assembly.RAST.CDS.394 and bin50.fa_assembly.RAST.CDS.894.
- Homocysteine + 5-Methyltetrahydrofolate <=> L-Methionine + Tetrahydrofolate in the cytosol. 5-Methyltetrahydrofolate:L-homocysteine S-methyltransferase (EC 2.1.1.13), encoded by bin50.fa_assembly.RAST.CDS.1737_mRNA and bin50.fa_assembly.RAST.CDS.1737.
- H2O + ATP + L-Methionine => Phosphate + PPi + S-Adenosyl-L-methionine + H+ in the cytosol. ATP:L-methionine S-adenosyltransferase (EC 2.5.1.6), encoded by bin50.fa_assembly.RAST.CDS.717_mRNA and bin50.fa_assembly.RAST.CDS.717.
- S-Adenosyl-L-methionine + H+ => CO2 + S-Adenosylmethioninamine in the cytosol. S-adenosyl-L-methionine carboxy-lyase [(5-deoxy-5-adenosyl)(3-aminopropyl)methylsulfonium-forming] (EC 4.1.1.50), encoded by bin50.fa_assembly.RAST.CDS.929.
- Putrescine + S-Adenosylmethioninamine => H+ + 5-Methylthioadenosine + Spermidine in the cytosol. S-Adenosylmethioninamine:putrescine 3-aminopropyltransferase (EC 2.5.1.16), encoded by bin50.fa_assembly.RAST.CDS.927_mRNA and bin50.fa_assembly.RAST.CDS.927.
- H+ + 5-Methylthioadenosine + 1-Aminocyclopropane-1-carboxylate => S-Adenosyl-L-methionine in the cytosol. S-adenosyl-L-methionine methylthioadenosine-lyase (1-aminocyclopropane-1-carboxylate-forming) (EC 4.4.1.14), no gene assigned.
- H2O + L-Methionine + trdox <=> L-Methionine S-oxide + trdrd in the cytosol. L-methionine:oxidized-thioredoxin S-oxidoreductase (EC 1.8.4.14, 1.8.4.13), encoded by bin50.fa_assembly.RAST.CDS.1808 and bin50.fa_assembly.RAST.CDS.1808_mRNA.
- H2S2O3 + O-Acetyl-L-homoserine + trdrd => Acetate + H+ + Sulfite + Homocysteine + trdox in the cytosol. O-acetyl-L-homoserine acetate-lyase (L-homocysteine forming), encoded by bin50.fa_assembly.RAST.CDS.394 and bin50.fa_assembly.RAST.CDS.894.
- H2O + S-Adenosyl-homocysteine => Homocysteine + Adenosine in the cytosol. S-Adenosyl-L-homocysteine hydrolase (EC 3.3.1.1), encoded by bin50.fa_assembly.RAST.CDS.1229_mRNA and bin50.fa_assembly.RAST.CDS.1229.
- Succinyl-CoA + L-Homoserine => CoA + O-Succinyl-L-homoserine in the cytosol. Succinyl-CoA:L-homoserine O-succinyltransferase (EC 2.3.1.46), encoded by bin50.fa_assembly.RAST.CDS.807 and bin50.fa_assembly.RAST.CDS.807_mRNA.
- H2S + O-Succinyl-L-homoserine => Succinate + Homocysteine in the cytosol. O4-succinyl-L-homoserine:hydrogen sulfide S-(3-amino-3-carboxypropyl)transferase (EC 2.5.1.-, 2.5.1.48), encoded by bin50.fa_assembly.RAST.CDS.394 and bin50.fa_assembly.RAST.CDS.894.

Genes: bin50.fa_assembly.RAST.CDS.1146_mRNA, bin50.fa_assembly.RAST.CDS.1146, bin50.fa_assembly.RAST.CDS.921_mRNA, bin50.fa_assembly.RAST.CDS.2049_mRNA, bin50.fa_assembly.RAST.CDS.895, bin50.fa_assembly.RAST.CDS.895_mRNA, bin50.fa_assembly.RAST.CDS.2049, bin50.fa_assembly.RAST.CDS.921, bin50.fa_assembly.RAST.CDS.1228, bin50.fa_assembly.RAST.CDS.1228_mRNA, bin50.fa_assembly.RAST.CDS.394, bin50.fa_assembly.RAST.CDS.894, bin50.fa_assembly.RAST.CDS.717_mRNA, bin50.fa_assembly.RAST.CDS.717, bin50.fa_assembly.RAST.CDS.1516, bin50.fa_assembly.RAST.CDS.542, bin50.fa_assembly.RAST.CDS.1604_mRNA, bin50.fa_assembly.RAST.CDS.1516_mRNA, bin50.fa_assembly.RAST.CDS.1923_mRNA, bin50.fa_assembly.RAST.CDS.1604, bin50.fa_assembly.RAST.CDS.542_mRNA, bin50.fa_assembly.RAST.CDS.1820, bin50.fa_assembly.RAST.CDS.1770, bin50.fa_assembly.RAST.CDS.1923, bin50.fa_assembly.RAST.CDS.1820_mRNA, bin50.fa_assembly.RAST.CDS.1752_mRNA, bin50.fa_assembly.RAST.CDS.1752, bin50.fa_assembly.RAST.CDS.1808, bin50.fa_assembly.RAST.CDS.1808_mRNA, bin50.fa_assembly.RAST.CDS.1737_mRNA, bin50.fa_assembly.RAST.CDS.1737, bin50.fa_assembly.RAST.CDS.927_mRNA, bin50.fa_assembly.RAST.CDS.927, bin50.fa_assembly.RAST.CDS.1229_mRNA, bin50.fa_assembly.RAST.CDS.1229, bin50.fa_assembly.RAST.CDS.807, bin50.fa_assembly.RAST.CDS.807_mRNA, bin50.fa_assembly.RAST.CDS.929